Pathway: Biosynthesis of various plant secondary metabolites - Bacillus thuringiensis BMB171
KEGG pathway btb00999
Organism: Bacillus thuringiensis BMB171 (Prokaryotes > Bacteria > Bacilli > Bacillus)
The steps and any description are KEGG's general ones. This genome's genes are matched to them by orthology.
Class: Metabolism > Biosynthesis of other secondary metabolites

[Reactions]
  L-Methionine => S-Adenosyl-L-methionine. Orthophosphate + Diphosphate + S-Adenosyl-L-methionine <=> ATP + L-Methionine + H2O (R00177, EC 2.5.1.6). Catalysed by S-adenosylmethionine synthetase: metK (BMB171_C4402).
  3-Dehydroshikimate => 3,5-Dehydroshikimate. 3-Dehydroshikimate + NADP+ <=> 3,5-Dehydroshikimate + NADPH + H+ (R12885, EC 1.1.1.25). Catalysed by shikimate dehydrogenase: aroE (BMB171_C3998).
